One subsystem of 1035195.3 (emmamglass/ProbioticsAndWomensHealth), a genome-scale metabolic model of Corynebacterium durum F0235: 12 reactions and 9 genes.
The model file names no subsystems; reactions are grouped by the subsystem or pathway that their identifiers have in BiGG, VMH, KEGG or MetaCyc, so a group may be only a fragment of its pathway.
The model names genes by KEGG entries, such as caqu:CAQU_11695. These are probably homologs, not this organism's own genes.

1. chitobiose N-acetylglucosaminohydrolase, EC 3.2.1.52
   Chitobiose + H2O ⇌ 2 N-Acetyl-beta-D-glucosamine  (cytosol)
   Genes: caqu:CAQU_11695

2. CDP-4-dehydro-3,6-dideoxy-D-glucose:NAD+ 3-oxydoreductase, EC 1.17.1.1
   CDP-4-dehydro-3,6-dideoxy-D-glucose + H2O + NAD ⇌ CDP-4-dehydro-6-deoxy-D-glucose + NADH + H+  (cytosol)
   Genes: atx:GCD22_01562

3. CDP-4-dehydro-3,6-dideoxy-D-glucose:NADP+ 3-oxydoreductase, EC 1.17.1.1
   H2O + NADP + CDP-4-dehydro-3,6-dideoxy-D-glucose ⇌ NADPH + H+ + CDP-4-dehydro-6-deoxy-D-glucose  (cytosol)
   Genes: atx:GCD22_01562

4. N-Acetyl-D-glucosamine 6-phosphate 2-epimerase, EC 5.1.3.9
   N-Acetyl-D-glucosamine 6-phosphate ⇌ N-Acetylmannosamine 6-phosphate  (cytosol)
   Genes: caqu:CAQU_07645

5. N-Acetyl-D-glucosamine-6-phosphate amidohydrolase, EC 3.5.1.25
   H2O + N-Acetyl-D-glucosamine 6-phosphate ⇌ Acetate + D-Glucosamine phosphate  (cytosol)
   Genes: cde:CDHC02_0465

6. D-Glucosamine-6-Phosphate Aminohydrolase (Ketol Isomerizing), EC 3.5.99.6
   H2O + D-Glucosamine phosphate ⇌ NH3 + 6-O-phosphonato-beta-D-fructofuranose  (cytosol)
   Genes: caqu:CAQU_07640

7. Phosphoglucosamine Mutase, EC 5.4.2.10
   D-Glucosamine phosphate ⇌ D-Glucosamine1-phosphate  (cytosol)
   Genes: caz:CARG_08105

8. Glucosamine-1-Phosphate N-Acetyltransferase, EC 2.3.1.157
   Acetyl-CoA + D-Glucosamine1-phosphate → CoA + H+ + N-Acetyl-D-glucosamine1-phosphate  (cytosol)
   Genes: caz:CARG_03305

9. Udp-N-Acetylglucosamine Diphosphorylase, EC 2.7.7.23
   N-Acetyl-D-glucosamine1-phosphate + UTP ⇌ PPi + UDP-N-acetylglucosamine  (cytosol)
   Genes: caz:CARG_03305

10. Phosphoenolpyruvate:Udp-N-Acetyl-D-Glucosamine 1-Carboxyvinyl-Transferase, EC 2.5.1.7
   UDP-N-acetylglucosamine + Phosphoenolpyruvate → UDP-N-acetylglucosamine enolpyruvate + Phosphate  (cytosol)
   Genes: caz:CARG_08290

11. UDP-N-acetylmuramate:NADP+ oxidoreductase, EC 1.1.1.158, 1.3.1.98
   NADP + UDP-MurNAc ⇌ NADPH + H+ + UDP-N-acetylglucosamine enolpyruvate  (cytosol)
   Genes: cef:CE0417

12. UDP-N-acetylmuramate:NADP+ oxidoreductase, EC 1.1.1.158, 1.3.1.98
   UDP-MurNAc + NAD ⇌ NADH + H+ + UDP-N-acetylglucosamine enolpyruvate  (cytosol)
   Genes: cef:CE0417

Subsystem: Amino sugar and nucleotide sugar metabolism